One subsystem of Path2Models BMID000000140585, a genome-scale metabolic model of Francisella tularensis subsp. tularensis (strain WY96-3418): 16 reactions and 5 genes.
The model assigns no subsystems; reactions are grouped by the KEGG pathway of their KEGG reaction, so a group may be only a fragment of its pathway. Arrows are two-way because the pipeline did not curate directions.

1. 2-Acetolactate methylmutase, EC 1.1.1.86, 5.4.99.3
   3-hydroxy-3-methyl-2-oxobutanoate <-> 2-acetyllactate  (intracellular)
   Genes: FTW_1086
   KEGG R03052, R05071

2. pyruvate:pyruvate acetaldehydetransferase (decarboxylating), EC 2.2.1.6, 4.1.3.18
   H(+) + 2 pyruvate <-> CO(2) + 2-acetyllactate  (intracellular)
   Genes: FTW_1087
   KEGG R00006, R00226

3. pyruvate:2-oxobutanoate acetaldehydetransferase (decarboxylating), EC 2.2.1.6, 4.1.3.18
   H(+) + 2-oxobutanoate + pyruvate <-> (S)-2-hydroxy-2-ethyl-3-oxobutanoate + CO(2)  (intracellular)
   Genes: FTW_1087
   KEGG R08648

4. (S)-2-Aceto-2-hydroxybutanoate:NADP+ oxidoreductase (isomerizing), EC 1.1.1.86, 5.4.99.3
   (S)-2-hydroxy-2-ethyl-3-oxobutanoate <-> (R)-3-hydroxy-3-methyl-2-oxopentanoate  (intracellular)
   Genes: FTW_1086
   KEGG R05069

5. (R)-2,3-Dihydroxy-3-methylpentanoate:NADP+ oxidoreductase (isomerizing), EC 1.1.1.86
   H(+) + (R)-3-hydroxy-3-methyl-2-oxopentanoate + NADPH <-> (2R,3R)-2,3-dihydroxy-3-methylpentanoate + NADP(+)  (intracellular)
   Genes: FTW_1086
   KEGG R05068

6. (R)-2,3-Dihydroxy-3-methylpentanoate hydro-lyase, EC 4.2.1.9
   H2O + (S)-3-methyl-2-oxovalerate <-> (2R,3R)-2,3-dihydroxy-3-methylpentanoate  (intracellular)
   Genes: FTW_1090
   KEGG R05070

7. (R)-2,3-Dihydroxy-3-methylbutanoate:NADP+ oxidoreductase (isomerizing), EC 1.1.1.86
   H(+) + 3-hydroxy-3-methyl-2-oxobutanoate + NADPH <-> NADP(+) + 2,3-dihydroxy-3-methylbutanoate  (intracellular)
   Genes: FTW_1086
   KEGG R04440

8. 2,3-Dihydroxy-3-methylbutanoate hydro-lyase, EC 4.2.1.9
   2,3-dihydroxy-3-methylbutanoate <-> H2O + 3-methyl-2-oxobutanoate  (intracellular)
   Genes: FTW_1090
   KEGG R01209, R04441

9. L-Valine:2-oxoglutarate aminotransferase, EC 2.6.1.42, 2.6.1.6
   3-methyl-2-oxobutanoate + L-glutamate <-> L-valine zwitterion + 2-oxoglutarate  (intracellular)
   Genes: FTW_1868
   KEGG R01214

10. L-Isoleucine:2-oxoglutarate aminotransferase, EC 2.6.1.42, 2.6.1.67
   2-oxoglutarate + L-isoleucine zwitterion <-> (S)-3-methyl-2-oxovalerate + L-glutamate  (intracellular)
   Genes: FTW_1868
   KEGG R02199

11. L-Isoleucine:NAD+ oxidoreductase(deaminating), EC 1.4.1.9
   H2O + L-isoleucine zwitterion + NAD(+) <-> H(+) + NADH(2-) + NH4(+) + (S)-3-methyl-2-oxovalerate  (intracellular)
   Genes: FTW_1868
   KEGG R02196

12. L-leucine:NAD+ oxidoreductase (deaminating), EC 1.4.1.9
   H(+) + NADH(2-) + NH4(+) + 4-methyl-2-oxopentanoate <-> L-leucine zwitterion + H2O + NAD(+)  (intracellular)
   Genes: FTW_1868
   KEGG R01088

13. L-Leucine:2-oxoglutarate aminotransferase, EC 2.6.1.42, 2.6.1.6, 2.6.1.67
   4-methyl-2-oxopentanoate + L-glutamate <-> L-leucine zwitterion + 2-oxoglutarate  (intracellular)
   Genes: FTW_1868
   KEGG R01090

14. L-Valine:NAD+ oxidoreductase(deaminating), EC 1.4.1.23, 1.4.1.9
   H(+) + NADH(2-) + NH4(+) + 3-methyl-2-oxobutanoate <-> L-valine zwitterion + H2O + NAD(+)  (intracellular)
   Genes: FTW_1868
   KEGG R01434

15. L-Valine:pyruvate aminotransferase, EC 2.6.1.66
   3-methyl-2-oxobutanoate + L-alanine zwitterion <-> L-valine zwitterion + pyruvate  (intracellular)
   Genes: FTW_1868
   KEGG R01215

16. acetyl-CoA:3-methyl-2-oxobutanoate C-acetyltransferase (thioester-hydrolysing, carboxymethyl-forming), EC 2.3.3.13, 4.1.3.12
   H2O + acetyl-CoA(4-) + 3-methyl-2-oxobutanoate <-> H(+) + CoA + (2S)-2-isopropylmalate(2-)  (intracellular)
   Genes: FTW_1869
   KEGG R01213

Genes: FTW_1868, FTW_1086, FTW_1869, FTW_1090, FTW_1087

Subsystem: Valine, leucine and isoleucine biosynthesis